Pathway: 2-Oxocarboxylic acid metabolism - Theileria annulata
KEGG pathway tan01210
Organism: Theileria annulata (Eukaryotes > Protists > Alveolates > Apicomplexans)
Genes are placed on KEGG's reference pathway by orthology. The organism may not use every step.
Class: Pathway map

## Citrate cycle, first carbon oxidation, oxaloacetate => 2-oxoglutarate (module M00010, complete in this genome)
(1) Oxaloacetate + Acetyl-CoA => Citrate. Citrate + CoA <=> Acetyl-CoA + H2O + Oxaloacetate (R00351, EC 2.3.3.1). Catalysed by citrate synthase: TA14450.
(2) Citrate => Isocitrate. Citrate <=> cis-Aconitate + H2O (R01325, EC 4.2.1.3). Catalysed by aconitate hydratase: TA17020. Then: Isocitrate <=> cis-Aconitate + H2O (R01900, EC 4.2.1.3). Catalysed by aconitate hydratase: TA17020. Alternatively: Citrate <=> Isocitrate (R01324, EC 4.2.1.3). Catalysed by aconitate hydratase: TA17020.
(3) Isocitrate => 2-Oxoglutarate. Isocitrate + NADP+ <=> Oxalosuccinate + NADPH + H+ (R01899, EC 1.1.1.42). Catalysed by isocitrate dehydrogenase: TA10850. Then: Oxalosuccinate <=> 2-Oxoglutarate + CO2 (R00268, EC 1.1.1.42). Catalysed by isocitrate dehydrogenase: TA10850. Alternatively: Isocitrate + NADP+ <=> 2-Oxoglutarate + CO2 + NADPH + H+ (R00267, EC 1.1.1.42). Catalysed by isocitrate dehydrogenase: TA10850.

## Further reactions
  Links 2-Oxoglutarate + L-Phenylalanine and L-Glutamate + Phenylpyruvate. L-Phenylalanine + 2-Oxoglutarate <=> Phenylpyruvate + L-Glutamate (R00694, EC 2.6.1.1). Catalysed by aspartate aminotransferase, cytoplasmic: TA12970.
  Links 2-Oxoglutarate + L-Tyrosine and L-Glutamate + 3-(4-Hydroxyphenyl)pyruvate. L-Tyrosine + 2-Oxoglutarate <=> 3-(4-Hydroxyphenyl)pyruvate + L-Glutamate (R00734, EC 2.6.1.1). Catalysed by aspartate aminotransferase, cytoplasmic: TA12970.
  2-Oxoglutarate => Succinyl-CoA. 2-Oxoglutarate + CoA + NAD+ <=> Succinyl-CoA + CO2 + NADH + H+ (R08549, EC 1.2.1.105). Catalysed by 2-oxoglutarate dehydrogenase E1 component: TA05275; dihydrolipoyl dehydrogenase: TA03445; 2-oxoglutarate dehydrogenase E2 component (dihydrolipoamide succinyltransferase): TA19690.
  2-Oxoadipate => Glutaryl-CoA. 2-Oxoadipate + CoA + NAD+ <=> Glutaryl-CoA + CO2 + NADH + H+ (R01933, EC 1.2.1.-). Catalysed by dihydrolipoyl dehydrogenase: TA03445; 2-oxoglutarate dehydrogenase E2 component (dihydrolipoamide succinyltransferase): TA19690.
  Pyruvate => Acetyl-CoA. Pyruvate + CoA + NAD+ <=> Acetyl-CoA + CO2 + NADH + H+ (R00209, EC 1.2.1.104). Catalysed by dihydrolipoyl dehydrogenase: TA03445.
  3-Methyl-2-oxobutanoic acid => 2-Methylpropanoyl-CoA. 3-Methyl-2-oxobutanoic acid + CoA + NAD+ <=> 2-Methylpropanoyl-CoA + CO2 + NADH + H+ (R01210, EC 1.2.1.25). Catalysed by 2-oxoisovalerate dehydrogenase E1 component subunit alpha: TA10340; 2-oxoisovalerate dehydrogenase E1 component subunit beta: TA06600; dihydrolipoyl dehydrogenase: TA03445; 2-oxoisovalerate dehydrogenase E2 component (dihydrolipoyl transacylase): TA08530.
  (S)-3-Methyl-2-oxopentanoic acid => (S)-2-Methylbutanoyl-CoA. (S)-3-Methyl-2-oxopentanoic acid + CoA + NAD+ <=> (S)-2-Methylbutanoyl-CoA + CO2 + NADH + H+ (R03171, EC 1.2.1.25). Catalysed by 2-oxoisovalerate dehydrogenase E1 component subunit alpha: TA10340; 2-oxoisovalerate dehydrogenase E1 component subunit beta: TA06600; dihydrolipoyl dehydrogenase: TA03445; 2-oxoisovalerate dehydrogenase E2 component (dihydrolipoyl transacylase): TA08530.
  Oxaloacetate <=> L-Aspartate. L-Aspartate + 2-Oxoglutarate <=> Oxaloacetate + L-Glutamate (R00355, EC 2.6.1.1). Catalysed by aspartate aminotransferase, cytoplasmic: TA12970.
  4-Methyl-2-oxopentanoate => 3-Methylbutanoyl-CoA. 4-Methyl-2-oxopentanoate + CoA + NAD+ <=> 3-Methylbutanoyl-CoA + CO2 + NADH + H+ (R01651, EC 1.2.1.25). Catalysed by 2-oxoisovalerate dehydrogenase E1 component subunit alpha: TA10340; 2-oxoisovalerate dehydrogenase E1 component subunit beta: TA06600; dihydrolipoyl dehydrogenase: TA03445; 2-oxoisovalerate dehydrogenase E2 component (dihydrolipoyl transacylase): TA08530.

## Modules complete in this genome
  Citrate cycle, first carbon oxidation, oxaloacetate => 2-oxoglutarate (M00010)
